Organism: Homo sapiens
Category: Metabolic

## Summary
A triglyceride (TG, triacylglycerol, TAG, or triacylglyceride) is an ester derived from glycerol and three fatty acids. Triglycerides are the main constituents of body fat in humans and other animals, as well as vegetable fat. They are also present in the blood to enable the bidirectional transference of adipose fat and blood glucose from the liver, and are a major component of human skin oils. (Wikipedia) De novo biosynthesis of triglycerides is also known as the phosphatidic acid pathway, and it is mainly associated with the liver and adipose tissue. All membrane-localized enzymes are coloured dark green in the image. First, dihydroxyacetone phosphate (or glycerone phosphate) from glycolysis is used by the cytosolic enzyme glycerol-3-phosphate dehydrogenase [NAD(+)] to synthesize sn-glycerol 3-phosphate. Second, the mitochondrial outer membrane enzyme glycerol-3-phosphate acyltransferase esterifies an acyl-group to the sn-1 position of sn-glycerol 3-phosphate to form 1-acyl-sn-glycerol 3-phosphate (lysophosphatidic acid or LPA). The next three steps are localized to the endoplasmic reticulum membrane. The enzyme 1-acyl-sn-glycerol-3-phosphate acyltransferase converts LPA into phosphatidic acid (1,2-diacyl-sn-glycerol 3-phosphate) by esterifying an acyl-group to the sn-2 position of the glycerol backbone. Next, magnesium-dependent phosphatidate phosphatase catalyzes the conversion of phosphatidic acid into diacylglycerol. Last, the enzyme diacylglycerol O-acyltransferase synthesizes triacylglycerol from diacylglycerol and a fatty acyl-CoA.

## Proteins
Glycerol-3-phosphate acyltransferase 1, mitochondrial (GPAM, Q9HCL2); Glycerol-3-phosphate dehydrogenase [NAD(+)], cytoplasmic (GPD1, P21695); 1-acyl-sn-glycerol-3-phosphate acyltransferase alpha (AGPAT1, Q99943); Diacylglycerol O-acyltransferase 1 (DGAT1, O75907); Phosphatidate phosphatase LPIN1 (LPIN1, Q14693)

## Metabolites
Anteisopentacosanoyl-CoA; Coenzyme A; DG(a-25:0/i-17:0/0:0); Dihydroxyacetone phosphate; Docosanoyl-CoA; Glycerol 3-phosphate; Hydrogen Ion; Isoheptadecanoyl-CoA; LPA(a-25:0/0:0); NAD; NADH; PA(a-25:0/i-17:0); Phosphate; TG(a-25:0/i-17:0/22:0); Water

## Steps
1. NADH + Dihydroxyacetone phosphate + Hydrogen Ion => NAD + Glycerol 3-phosphate; catalyst: Glycerol-3-phosphate dehydrogenase [NAD(+)], cytoplasmic (GPD1)
2. Anteisopentacosanoyl-CoA + Glycerol 3-phosphate => Coenzyme A + LPA(a-25:0/0:0); catalyst: Glycerol-3-phosphate acyltransferase 1, mitochondrial (GPAM)
3. LPA(a-25:0/0:0) + Isoheptadecanoyl-CoA => Coenzyme A + PA(a-25:0/i-17:0); catalyst: 1-acyl-sn-glycerol-3-phosphate acyltransferase alpha (AGPAT1)
4. Water + PA(a-25:0/i-17:0) => Phosphate + DG(a-25:0/i-17:0/0:0); catalyst: Phosphatidate phosphatase LPIN1 (LPIN1)
5. Docosanoyl-CoA + DG(a-25:0/i-17:0/0:0) => Coenzyme A + TG(a-25:0/i-17:0/22:0); catalyst: Diacylglycerol O-acyltransferase 1 (DGAT1)

## Linked pathways
Glycolysis via Dihydroxyacetone phosphate

## References
PMID 18238778, PMID 21873652, PMID 16214399, PMID 8944226, PMID 24549054, PMID 7772607, PMID 14702039, PMID 17974005

Pathway: De Novo Triacylglycerol Biosynthesis TG(a-25:0/i-17:0/22:0) (SMP0039414, PW040318)